Flagellar assembly - Acidovorax sp. 1608163
KEGG pathway acio02040
Organism: Acidovorax sp. 1608163 (Prokaryotes > Bacteria > Betaproteobacteria > Acidovorax)
The steps and any description are KEGG's general ones. This genome's genes are matched to them by orthology.
Only part of this genome's gene assignments is listed here.
Class: Cellular Processes > Cell motility

Genes
  flgA (EAG14_02735): flagellar basal body P-ring formation protein FlgA [K02386]
  flgA (EAG14_10300): flagellar basal body P-ring formation protein FlgA [K02386]
  flgC (EAG14_02725): flagellar basal-body rod protein FlgC [K02388]
  flgC (EAG14_10280): flagellar basal-body rod protein FlgC [K02388]
  flgG (EAG14_02705): flagellar basal-body rod protein FlgG [K02392]
  flgG (EAG14_10305): flagellar basal-body rod protein FlgG [K02392]
  flgI (EAG14_02695): flagellar basal body P-ring protein FlgI [K02394]
  EAG14_10290: flagellar basal body P-ring protein FlgI [K02394]
  flgJ (EAG14_02690): peptidoglycan hydrolase FlgJ [K02395]
  flgM (EAG14_02740): negative regulator of flagellin synthesis FlgM [K02398]
  flhA (EAG14_02765): flagellar biosynthesis protein FlhA [K02400]
  flhA (EAG14_10315): flagellar biosynthesis protein FlhA [K02400]
  flhC (EAG14_13295): flagellar transcriptional activator FlhC [K02402]
  flhD (EAG14_13290): flagellar transcriptional activator FlhD [K02403]
  EAG14_15135: flagellin [K02406]
  fliE (EAG14_02855): flagellar hook-basal body complex protein FliE [K02408]
  fliE (EAG14_10275): flagellar hook-basal body complex protein FliE [K02408]
  fliF (EAG14_10270): flagellar M-ring protein FliF [K02409]
  fliG (EAG14_02865): flagellar motor switch protein FliG [K02410]
  fliI (EAG14_02875): flagellar protein export ATPase FliI [K02412; EC 7.4.2.8]
  EAG14_10250: FliI/YscN family ATPase [K02412; EC 7.4.2.8]
  fliJ (EAG14_02880): flagellar protein FliJ [K02413]
  fliM (EAG14_02895): flagellar motor switch protein FliM [K02416]
  fliP (EAG14_02910): flagellar biosynthesis protein FliP [K02419]
  fliQ (EAG14_02915): flagellar biosynthesis protein FliQ [K02420]
  fliQ (EAG14_10330): flagellar biosynthesis protein FliQ [K02420]
  fliR (EAG14_02920): flagellar biosynthetic protein FliR [K02421]
  fliS (EAG14_02845): flagellar secretion chaperone FliS [K02422]
  motA (EAG14_02790): flagellar motor stator protein MotA [K02556]
  motB (EAG14_02785): motility protein MotB [K02557]
